A KEGG organism pathway
Organism: Acaryochloris marina (Prokaryotes > Bacteria > Cyanobacteriota > Acaryochloris) (part 4 of 8)
Genes are placed on KEGG's reference pathway by orthology. The organism may not use every step.

Reaction sequence 53 (genes listed for only part of it)
Step 3: Isocitrate <=> 2-Oxoglutarate. Reaction R01899 (icd), as in step 3 of reaction sequence 15. Then: Reaction R00268 (icd), as in step 3 of reaction sequence 15. Alternatively: Reaction R00267 (icd), as in step 3 of reaction sequence 15. Alternatively: Reaction R00709 (icd), as in step 3 of reaction sequence 15.
Step 4: 2-Oxoglutarate + Enzyme N6-(lipoyl)lysine => [Dihydrolipoyllysine-residue succinyltransferase] S-succinyldihydrolipoyllysine. Reaction R00621 then R03316 or R01700. No gene is listed for this step.
Step 5: [Dihydrolipoyllysine-residue succinyltransferase] S-succinyldihydrolipoyllysine => Succinyl-CoA + Enzyme N6-(dihydrolipoyl)lysine. Reaction R02570. No gene is listed for this step.
Step 6: Enzyme N6-(dihydrolipoyl)lysine <=> Enzyme N6-(lipoyl)lysine. Reaction R07618 (lpdA), as in step 4 of reaction sequence 35.
Step 7: Succinyl-CoA <=> Succinate. Reaction R00405 or R00432 or R00727 or R10343. No gene is listed for this step.
Step 8: Succinate <=> Fumarate. Quinone + Succinate <=> Hydroquinone + Fumarate (R02164, EC 1.3.5.1). Catalysed by succinate dehydrogenase flavoprotein subunit: sdhA (AM1_2784); succinate dehydrogenase iron-sulfur subunit: frdB (AM1_3667); succinate dehydrogenase cytochrome b subunit: AM1_5526.
Step 9: Fumarate <=> (S)-Malate. (S)-Malate <=> Fumarate + H2O (R01082, EC 4.2.1.2). Catalysed by fumarate hydratase, class II: fumC (AM1_1394).
Step 10: (S)-Malate <=> Oxaloacetate. Reaction R00342 (mdh), as in step 2 of reaction sequence 48.

Reaction sequence 54 (genes listed for only part of it)
Step 1: Uroporphyrinogen III <=> Precorrin 2. 2 S-Adenosyl-L-methionine + Uroporphyrinogen III <=> 2 S-Adenosyl-L-homocysteine + Precorrin 2 (R03194, EC 2.1.1.107). Catalysed by uroporphyrin-III C-methyltransferase: cysG (AM1_4366); uroporphyrinogen III methyltransferase / synthase: AM1_4654.
Step 2: Precorrin 2 <=> Sirohydrochlorin. Reaction R03947. No gene is listed for this step.
Step 3: Sirohydrochlorin <=> Cobalt-sirohydrochlorin. Sirohydrochlorin + Cobalt ion <=> Cobalt-sirohydrochlorin + 2 H+ (R05807, EC 4.99.1.3). Catalysed by sirohydrochlorin cobaltochelatase: AM1_2009, AM1_4365.
Step 4: Cobalt-sirohydrochlorin <=> Cobalt-factor III. Cobalt-sirohydrochlorin + S-Adenosyl-L-methionine <=> Cobalt-factor III + S-Adenosyl-L-homocysteine (R05808, EC 2.1.1.151). Catalysed by precorrin-2/cobalt-factor-2 C20-methyltransferase: cobF (AM1_1842).
Step 5: Cobalt-factor III <=> Cobalt-precorrin 4. S-Adenosyl-L-methionine + Cobalt-factor III + Reduced acceptor <=> S-Adenosyl-L-homocysteine + Cobalt-precorrin 4 + Acceptor (R11580, EC 2.1.1.272). Catalysed by cobalt-precorrin 5A hydrolase / cobalt-factor III methyltransferase / precorrin-3B C17-methyltransferase: AM1_4688.
Step 6: Cobalt-precorrin 4 <=> Cobalt-precorrin 5A. Cobalt-precorrin 4 + S-Adenosyl-L-methionine <=> Cobalt-precorrin 5A + S-Adenosyl-L-homocysteine (R05810, EC 2.1.1.271). Catalysed by precorrin-4/cobalt-precorrin-4 C11-methyltransferase: cobM (AM1_4582).
Step 7: Cobalt-precorrin 5A <=> Cobalt-precorrin 5B. Cobalt-precorrin 5A + H2O <=> Cobalt-precorrin 5B + Acetaldehyde (R07772, EC 3.7.1.12). Catalysed by cobalt-precorrin 5A hydrolase / cobalt-factor III methyltransferase / precorrin-3B C17-methyltransferase: AM1_4688.
Step 8: Cobalt-precorrin 5B <=> Cobalt-precorrin 6. Cobalt-precorrin 5B + S-Adenosyl-L-methionine <=> Cobalt-precorrin 6 + S-Adenosyl-L-homocysteine (R07773, EC 2.1.1.195). Catalysed by cobalt-precorrin-5B (C1)-methyltransferase: cbiD (AM1_4427).
Step 9: Cobalt-precorrin 6 <=> Cobalt-dihydro-precorrin 6. Cobalt-precorrin 6 + NADH + H+ <=> Cobalt-dihydro-precorrin 6 + NAD+ (R05812, EC 1.3.1.106). Catalysed by precorrin-6A/cobalt-precorrin-6A reductase: cobK (AM1_2859).
Step 10: Cobalt-dihydro-precorrin 6 <=> Cobalt-precorrin 7. Cobalt-dihydro-precorrin 6 + S-Adenosyl-L-methionine <=> Cobalt-precorrin 7 + S-Adenosyl-L-homocysteine + CO2 (R07774, EC 2.1.1.196). Catalysed by precorrin-6B C5,15-methyltransferase / cobalt-precorrin-6B C5,C15-methyltransferase: AM1_3665; cobalt-precorrin-6B (C15)-methyltransferase: cbiT (AM1_2635).
Step 11: Cobalt-precorrin 7 <=> Cobalt-precorrin 8. Cobalt-precorrin 7 + S-Adenosyl-L-methionine <=> Cobalt-precorrin 8 + S-Adenosyl-L-homocysteine (R07775, EC 2.1.1.289). Catalysed by precorrin-6B C5,15-methyltransferase / cobalt-precorrin-6B C5,C15-methyltransferase: AM1_3665.
Step 12: Cobalt-precorrin 8 <=> Cobyrinate (R05814, EC 5.4.99.60). Catalysed by precorrin-8X/cobalt-precorrin-8 methylmutase: AM1_3664.
Step 13: Cobyrinate <=> Cob(II)yrinate a,c diamide. Cobyrinate + 2 L-Glutamine + 2 ATP + 2 H2O <=> Cob(II)yrinate a,c diamide + 2 L-Glutamate + 2 ADP + 2 Orthophosphate (R05815, EC 6.3.5.11). Catalysed by cobyrinic acid a,c-diamide synthase: cobB (AM1_2881).

Reaction sequence 55 (genes listed for only part of it)
Step 1: GTP <=> Formamidopyrimidine nucleoside triphosphate. Reaction R00428 (folE), as in step 1 of reaction sequence 16.
Step 2: Formamidopyrimidine nucleoside triphosphate <=> 2,5-Diaminopyrimidine nucleoside triphosphate. Reaction R05046 (folE), as in step 2 of reaction sequence 16.
Step 3: 2,5-Diaminopyrimidine nucleoside triphosphate <=> 2,5-Diamino-6-(5'-triphosphoryl-3',4'-trihydroxy-2'-oxopentyl)-amino-4-oxopyrimidine. Reaction R05048 (folE), as in step 3 of reaction sequence 16.
Step 4: 2,5-Diamino-6-(5'-triphosphoryl-3',4'-trihydroxy-2'-oxopentyl)-amino-4-oxopyrimidine <=> 7,8-Dihydroneopterin 3'-triphosphate. Reaction R04639 (folE), as in step 4 of reaction sequence 16.
Step 5: 7,8-Dihydroneopterin 3'-triphosphate <=> Dihydroneopterin phosphate. Reaction R04638. No gene is listed for this step.
Step 6: Dihydroneopterin phosphate <=> 7,8-Dihydroneopterin. Reaction R04621. No gene is listed for this step.
- Alternative to steps 5-6: 7,8-Dihydroneopterin 3'-triphosphate <=> 7,8-Dihydroneopterin. 7,8-Dihydroneopterin 3'-triphosphate + 3 H2O <=> 7,8-Dihydroneopterin + 3 Orthophosphate (R04620, EC 3.1.3.1). Catalysed by alkaline phosphatase D: AM1_3500, AM1_3551.
Step 7: 7,8-Dihydroneopterin <=> 6-(Hydroxymethyl)-7,8-dihydropterin. 7,8-Dihydroneopterin <=> Glycolaldehyde + 6-(Hydroxymethyl)-7,8-dihydropterin (R03504, EC 4.1.2.25). Catalysed by 7,8-dihydroneopterin aldolase/epimerase/oxygenase: folB (AM1_4915).
Step 8: 6-(Hydroxymethyl)-7,8-dihydropterin <=> 6-Hydroxymethyl-7,8-dihydropterin diphosphate. ATP + 6-(Hydroxymethyl)-7,8-dihydropterin <=> AMP + 6-Hydroxymethyl-7,8-dihydropterin diphosphate (R03503, EC 2.7.6.3). Catalysed by 2-amino-4-hydroxy-6-hydroxymethyldihydropteridine diphosphokinase: folK (AM1_1969).
Step 9: From the product of step 7: 6-(Hydroxymethyl)-7,8-dihydropterin <=> Dihydropteroate. 6-(Hydroxymethyl)-7,8-dihydropterin + 4-Aminobenzoate <=> Dihydropteroate + H2O (R03066, EC 2.5.1.15). Catalysed by dihydropteroate synthase: folP (AM1_0188).
Step 10: From the product of step 8: 6-Hydroxymethyl-7,8-dihydropterin diphosphate <=> Dihydropteroate. 6-Hydroxymethyl-7,8-dihydropterin diphosphate + 4-Aminobenzoate <=> Diphosphate + Dihydropteroate (R03067, EC 2.5.1.15). Catalysed by dihydropteroate synthase: folP.
Step 11: Dihydropteroate <=> Dihydrofolate. ATP + Dihydropteroate + L-Glutamate <=> ADP + Orthophosphate + Dihydrofolate (R02237, EC 6.3.2.12, 6.3.2.17). Catalysed by dihydrofolate synthase / folylpolyglutamate synthase: folC (AM1_1737).
Step 12: Dihydrofolate <=> Tetrahydrofolate. Reaction R00936 or R00939. No gene is listed for this step.

Reaction sequence 56 (genes listed for only part of it)
Step 1: D-Ribulose 1,5-bisphosphate <=> 2-Phosphoglycolate + 3-Phospho-D-glycerate. D-Ribulose 1,5-bisphosphate + Oxygen <=> 3-Phospho-D-glycerate + 2-Phosphoglycolate (R03140, EC 4.1.1.39). Catalysed by ribulose-bisphosphate carboxylase large chain: rbcL; ribulose-bisphosphate carboxylase small chain: rbcS.
Step 2: 2-Phosphoglycolate <=> Glycolate. 2-Phosphoglycolate + H2O <=> Glycolate + Orthophosphate (R01334, EC 3.1.3.18). Catalysed by phosphoglycolate phosphatase: AM1_1427, pgp (AM1_2384), AM1_5703.
Step 3: Glycolate + Oxygen <=> Glyoxylate + Hydrogen peroxide (R00475, EC 1.1.3.15). Catalysed by glycolate dehydrogenase FAD-linked subunit: glcD (AM1_1070); glycolate dehydrogenase FAD-binding subunit: AM1_2744; glycolate dehydrogenase iron-sulfur subunit: AM1_2743.
Step 4: Hydrogen peroxide => Oxygen. Reaction R00009. No gene is listed for this step.
Step 5: From the product of step 3: Glyoxylate + L-Glutamate <=> 2-Oxoglutarate + Glycine. Glycine + 2-Oxoglutarate <=> Glyoxylate + L-Glutamate (R00372, EC 2.6.1.44). Catalysed by alanine-glyoxylate transaminase / serine-glyoxylate transaminase / serine-pyruvate transaminase: AM1_2262.
- Alternative to step 5: Glyoxylate <=> Glycine. L-Alanine + Glyoxylate <=> Pyruvate + Glycine (R00369, EC 2.6.1.44). Catalysed by alanine-glyoxylate transaminase / serine-glyoxylate transaminase / serine-pyruvate transaminase: AM1_2262.
Step 6: Glycine <=> L-Serine. 5,10-Methylenetetrahydrofolate + Glycine + H2O <=> Tetrahydrofolate + L-Serine (R00945, EC 2.1.2.1). Catalysed by glycine hydroxymethyltransferase: glyA (AM1_1938).
Step 7: L-Serine + Glyoxylate <=> Hydroxypyruvate + Glycine (R00588, EC 2.6.1.45). Catalysed by alanine-glyoxylate transaminase / serine-glyoxylate transaminase / serine-pyruvate transaminase: AM1_2262.
Step 8: Hydroxypyruvate <=> D-Glycerate. Reaction R01388 or R01392. No gene is listed for this step.
Step 9: D-Glycerate <=> 3-Phospho-D-glycerate. ATP + D-Glycerate <=> ADP + 3-Phospho-D-glycerate (R01514, EC 2.7.1.31). Catalysed by D-glycerate 3-kinase: AM1_2113.
Step 10: From the product of step 7: Glycine <=> Ammonia. Reaction R01221 (gcvP, lpdA, gcvT, gcvH), as in step 4 of reaction sequence 32.

Reaction sequence 57 (genes listed for only part of it)
Step 1: Uroporphyrinogen III <=> Precorrin 2. Reaction R03194 (cysG, AM1_4654), as in step 1 of reaction sequence 54.
Step 2: Precorrin 2 <=> Precorrin 3A. S-Adenosyl-L-methionine + Precorrin 2 <=> S-Adenosyl-L-homocysteine + Precorrin 3A + H+ (R03948, EC 2.1.1.130). Catalysed by precorrin-2/cobalt-factor-2 C20-methyltransferase: cobF.
Step 3: Precorrin 3A <=> Precorrin 3B. Reaction R05217. No gene is listed for this step.
Step 4: Precorrin 3B <=> Precorrin 4. S-Adenosyl-L-methionine + Precorrin 3B <=> S-Adenosyl-L-homocysteine + Precorrin 4 (R05180, EC 2.1.1.131). Catalysed by cobalt-precorrin 5A hydrolase / cobalt-factor III methyltransferase / precorrin-3B C17-methyltransferase: AM1_4688.
Step 5: Precorrin 4 <=> Precorrin 5. S-Adenosyl-L-methionine + Precorrin 4 <=> S-Adenosyl-L-homocysteine + Precorrin 5 (R05181, EC 2.1.1.133). Catalysed by precorrin-4/cobalt-precorrin-4 C11-methyltransferase: cobM.
Step 6: Precorrin 5 <=> Precorrin 6X. Reaction R05219. No gene is listed for this step.
Step 7: Precorrin 6X <=> Precorrin 6Y. Precorrin 6Y + NADP+ <=> Precorrin 6X + NADPH + H+ (R05150, EC 1.3.1.54). Catalysed by precorrin-6A/cobalt-precorrin-6A reductase: cobK.
Step 8: Precorrin 6Y <=> Precorrin 8X. 2 S-Adenosyl-L-methionine + Precorrin 6Y <=> 2 S-Adenosyl-L-homocysteine + Precorrin 8X + CO2 (R05149, EC 2.1.1.132). Catalysed by precorrin-6B C5,15-methyltransferase / cobalt-precorrin-6B C5,C15-methyltransferase: AM1_3665.
Step 9: Precorrin 8X <=> Hydrogenobyrinate (R05177, EC 5.4.99.61). Catalysed by precorrin-8X/cobalt-precorrin-8 methylmutase: AM1_3664.
Step 10: Hydrogenobyrinate <=> Hydrogenobyrinate a,c diamide. Hydrogenobyrinate + 2 L-Glutamine + 2 ATP + 2 H2O <=> Hydrogenobyrinate a,c diamide + 2 Orthophosphate + 2 L-Glutamate + 2 ADP (R05224, EC 6.3.5.9). Catalysed by cobyrinic acid a,c-diamide synthase: cobB.
Step 11: Hydrogenobyrinate a,c diamide <=> Cob(II)yrinate a,c diamide. Hydrogenobyrinate a,c diamide + Cobalt ion + ATP + H2O <=> Cob(II)yrinate a,c diamide + Orthophosphate + ADP + H+ (R05227, EC 6.6.1.2). Catalysed by cobaltochelatase CobN: cobN (AM1_4431).

Reaction sequence 58 (genes listed for only part of it)
Step 1: 5-Phospho-alpha-D-ribose 1-diphosphate <=> 1-(5-Phospho-D-ribosyl)-ATP. 1-(5-Phospho-D-ribosyl)-ATP + Diphosphate <=> ATP + 5-Phospho-alpha-D-ribose 1-diphosphate (R01071, EC 2.4.2.17). Catalysed by ATP phosphoribosyltransferase: hisG (AM1_3992); ATP phosphoribosyltransferase regulatory subunit: hisZ (AM1_3991).
Step 2: 1-(5-Phospho-D-ribosyl)-ATP <=> Phosphoribosyl-AMP. 1-(5-Phospho-D-ribosyl)-ATP + H2O <=> Phosphoribosyl-AMP + Diphosphate (R04035, EC 3.6.1.31). Catalysed by phosphoribosyl-AMP cyclohydrolase / phosphoribosyl-ATP pyrophosphohydrolase: hisI (AM1_2558).
Step 3: Phosphoribosyl-AMP <=> 5-(5-Phospho-D-ribosylaminoformimino)-1-(5-phosphoribosyl)-imidazole-4-carboxamide. Phosphoribosyl-AMP + H2O <=> 5-(5-Phospho-D-ribosylaminoformimino)-1-(5-phosphoribosyl)-imidazole-4-carboxamide (R04037, EC 3.5.4.19). Catalysed by phosphoribosyl-AMP cyclohydrolase: AM1_3053; phosphoribosyl-AMP cyclohydrolase / phosphoribosyl-ATP pyrophosphohydrolase: hisI.
Step 4: 5-(5-Phospho-D-ribosylaminoformimino)-1-(5-phosphoribosyl)-imidazole-4-carboxamide <=> N-(5'-Phospho-D-1'-ribulosylformimino)-5-amino-1-(5''-phospho-D-ribosyl)-4-imidazolecarboxamide (R04640, EC 5.3.1.16). Catalysed by phosphoribosylformimino-5-aminoimidazole carboxamide ribotide isomerase: hisA (AM1_1514).
Step 5: N-(5'-Phospho-D-1'-ribulosylformimino)-5-amino-1-(5''-phospho-D-ribosyl)-4-imidazolecarboxamide <=> D-erythro-1-(Imidazol-4-yl)glycerol 3-phosphate. N-(5'-Phospho-D-1'-ribulosylformimino)-5-amino-1-(5''-phospho-D-ribosyl)-4-imidazolecarboxamide + L-Glutamine <=> D-erythro-1-(Imidazol-4-yl)glycerol 3-phosphate + 1-(5'-Phosphoribosyl)-5-amino-4-imidazolecarboxamide + L-Glutamate (R04558, EC 4.3.2.10). Catalysed by imidazole glycerol-phosphate synthase subunit HisF: hisF (AM1_5790); imidazole glycerol-phosphate synthase subunit HisH: hisH (AM1_2049).
Step 6: D-erythro-1-(Imidazol-4-yl)glycerol 3-phosphate <=> 3-(Imidazol-4-yl)-2-oxopropyl phosphate. Reaction R03457. No gene is listed for this step.
Step 7: 3-(Imidazol-4-yl)-2-oxopropyl phosphate <=> L-Histidinol phosphate. L-Histidinol phosphate + 2-Oxoglutarate <=> 3-(Imidazol-4-yl)-2-oxopropyl phosphate + L-Glutamate (R03243, EC 2.6.1.9). Catalysed by histidinol-phosphate aminotransferase: hisC (AM1_5733).
Step 8: L-Histidinol phosphate <=> L-Histidinol. Reaction R03013. No gene is listed for this step.
Step 9: L-Histidinol <=> L-Histidinal. L-Histidinol + NAD+ <=> L-Histidinal + NADH + H+ (R03012, EC 1.1.1.23). Catalysed by histidinol dehydrogenase: hisD (AM1_2902), hisD (AM1_3589).
Step 10: L-Histidinal <=> L-Histidine. L-Histidinal + H2O + NAD+ <=> L-Histidine + NADH + H+ (R01163, EC 1.1.1.23). Catalysed by histidinol dehydrogenase: hisD.

Reaction sequence 59 (genes listed for only part of it)
Step 1: Cob(II)yrinate a,c diamide <=> Adenosyl cobyrinate a,c diamide. 2 ATP + 2 Cob(II)yrinate a,c diamide + [Reduced NADPH---hemoprotein reductase] <=> 2 Triphosphate + 2 Adenosyl cobyrinate a,c diamide + [Oxidized NADPH---hemoprotein reductase] (R12184, EC 2.5.1.17). Catalysed by cob(I)alamin adenosyltransferase: btuR (AM1_2856); cob(I)alamin adenosyltransferase: AM1_0830, AM1_4691.
Step 2: Adenosyl cobyrinate a,c diamide <=> Adenosyl cobyrinate hexaamide. Adenosyl cobyrinate a,c diamide + 4 L-Glutamine + 4 ATP + 4 H2O <=> Adenosyl cobyrinate hexaamide + 4 L-Glutamate + 4 Orthophosphate + 4 ADP (R05225, EC 6.3.5.10). Catalysed by adenosylcobyric acid synthase: cobQ (AM1_4245).
Step 3: Adenosyl cobyrinate hexaamide <=> Adenosyl cobinamide. ATP + Adenosyl cobyrinate hexaamide + (R)-1-Aminopropan-2-ol <=> ADP + Orthophosphate + Adenosyl cobinamide (R07302, EC 6.3.1.10). Catalysed by adenosylcobinamide-phosphate synthase: cbiB (AM1_3326).
Step 4: Adenosyl cobinamide <=> Adenosyl cobinamide phosphate. Adenosyl cobinamide + ATP <=> Adenosyl cobinamide phosphate + ADP (R05221, EC 2.7.1.156). Catalysed by adenosylcobinamide kinase / adenosylcobinamide-phosphate guanylyltransferase: cobU (AM1_5740). Alternatively: Adenosyl cobinamide + GTP <=> Adenosyl cobinamide phosphate + GDP (R06558, EC 2.7.1.156). Catalysed by adenosylcobinamide kinase / adenosylcobinamide-phosphate guanylyltransferase: cobU.
- Alternative to steps 3-4: Adenosyl cobyrinate hexaamide <=> Adenosyl cobinamide phosphate. Adenosyl cobyrinate hexaamide + D-1-Aminopropan-2-ol O-phosphate + ATP <=> Adenosyl cobinamide phosphate + ADP + Orthophosphate (R06529, EC 6.3.1.10). Catalysed by adenosylcobinamide-phosphate synthase: cbiB.
Step 5: Adenosyl cobinamide phosphate <=> Adenosine-GDP-cobinamide. Adenosyl cobinamide phosphate + GTP <=> Adenosine-GDP-cobinamide + Diphosphate (R05222, EC 2.7.7.62). Catalysed by adenosylcobinamide kinase / adenosylcobinamide-phosphate guanylyltransferase: cobU.
Step 6: New starting compound: Dimethylbenzimidazole <=> N1-(5-Phospho-alpha-D-ribosyl)-5,6-dimethylbenzimidazole. Reaction R04148. No gene is listed for this step.
Step 7: N1-(5-Phospho-alpha-D-ribosyl)-5,6-dimethylbenzimidazole <=> alpha-Ribazole. Reaction R04594. No gene is listed for this step.
Step 8: Adenosine-GDP-cobinamide + alpha-Ribazole <=> Cobamide coenzyme. Cobamide coenzyme + GMP <=> Adenosine-GDP-cobinamide + alpha-Ribazole (R05223, EC 2.7.8.26). Catalysed by adenosylcobinamide-GDP ribazoletransferase: cobS (AM1_1704).

Reaction sequence 60 (genes listed for only part of it)
Step 1: Malonyl-[acyl-carrier protein] <=> Malonyl-[acp] methyl ester. Reaction R09543. No gene is listed for this step.
Step 2: Malonyl-[acp] methyl ester <=> 3-Ketoglutaryl-[acp] methyl ester. Malonyl-[acp] methyl ester + Malonyl-[acyl-carrier protein] <=> 3-Ketoglutaryl-[acp] methyl ester + CO2 + Acyl-carrier protein (R10115, EC 2.3.1.179). Catalysed by 3-oxoacyl-[acyl-carrier-protein] synthase II: AM1_1078, fabF.
Step 3: 3-Ketoglutaryl-[acp] methyl ester <=> 3-Hydroxyglutaryl-[acp] methyl ester. 3-Ketoglutaryl-[acp] methyl ester + NADPH + H+ <=> 3-Hydroxyglutaryl-[acp] methyl ester + NADP+ (R10116, EC 1.1.1.100). Catalysed by 3-oxoacyl-[acyl-carrier protein] reductase: fabG, AM1_6143.
Step 4: 3-Hydroxyglutaryl-[acp] methyl ester <=> Enoylglutaryl-[acp] methyl ester. 3-Hydroxyglutaryl-[acp] methyl ester <=> Enoylglutaryl-[acp] methyl ester + H2O (R10117, EC 4.2.1.59). Catalysed by 3-hydroxyacyl-[acyl-carrier-protein] dehydratase: fabZ.
Step 5: Enoylglutaryl-[acp] methyl ester <=> Glutaryl-[acp] methyl ester. Enoylglutaryl-[acp] methyl ester + NADPH + H+ <=> Glutaryl-[acp] methyl ester + NADP+ (R10118, EC 1.3.1.10). Catalysed by enoyl-[acyl-carrier protein] reductase I: AM1_3154.
Step 6: Glutaryl-[acp] methyl ester <=> 3-Ketopimeloyl-[acp] methyl ester. Glutaryl-[acp] methyl ester + Malonyl-[acyl-carrier protein] <=> 3-Ketopimeloyl-[acp] methyl ester + CO2 + Acyl-carrier protein (R10119, EC 2.3.1.179). Catalysed by 3-oxoacyl-[acyl-carrier-protein] synthase II: AM1_1078, fabF.
Step 7: 3-Ketopimeloyl-[acp] methyl ester <=> 3-Hydroxypimeloyl-[acp] methyl ester. 3-Ketopimeloyl-[acp] methyl ester + NADPH + H+ <=> 3-Hydroxypimeloyl-[acp] methyl ester + NADP+ (R10120, EC 1.1.1.100). Catalysed by 3-oxoacyl-[acyl-carrier protein] reductase: fabG, AM1_6143.
Step 8: 3-Hydroxypimeloyl-[acp] methyl ester <=> Enoylpimeloyl-[acp] methyl ester. 3-Hydroxypimeloyl-[acp] methyl ester <=> Enoylpimeloyl-[acp] methyl ester + H2O (R10121, EC 4.2.1.59). Catalysed by 3-hydroxyacyl-[acyl-carrier-protein] dehydratase: fabZ.
Step 9: Enoylpimeloyl-[acp] methyl ester <=> Pimeloyl-[acyl-carrier protein] methyl ester. Enoylpimeloyl-[acp] methyl ester + NADPH + H+ <=> Pimeloyl-[acyl-carrier protein] methyl ester + NADP+ (R10122, EC 1.3.1.10). Catalysed by enoyl-[acyl-carrier protein] reductase I: AM1_3154.
Step 10: Pimeloyl-[acyl-carrier protein] methyl ester <=> Pimeloyl-[acyl-carrier protein]. Reaction R09725. No gene is listed for this step.

Reaction sequence 61
Step 1: L-Glutamine <=> Carbamoyl phosphate. 2 ATP + L-Glutamine + HCO3- + H2O <=> 2 ADP + Orthophosphate + L-Glutamate + Carbamoyl phosphate (R00575, EC 6.3.5.5). Catalysed by carbamoyl-phosphate synthase large subunit: carB (AM1_5413); carbamoyl-phosphate synthase small subunit: carA (AM1_5193).
Step 2: Carbamoyl phosphate <=> N-Carbamoyl-L-aspartate. Carbamoyl phosphate + L-Aspartate <=> Orthophosphate + N-Carbamoyl-L-aspartate (R01397, EC 2.1.3.2). Catalysed by aspartate carbamoyltransferase catalytic subunit: pyrB (AM1_1883).
Step 3: N-Carbamoyl-L-aspartate <=> (S)-Dihydroorotate. (S)-Dihydroorotate + H2O <=> N-Carbamoyl-L-aspartate (R01993, EC 3.5.2.3). Catalysed by dihydroorotase: pyr (AM1_3582), pyrC (AM1_5644), pyr (AM1_B0179).
Step 4: (S)-Dihydroorotate <=> Orotate. (S)-Dihydroorotate + Fumarate <=> Orotate + Succinate (R01867, EC 1.3.98.1). Catalysed by dihydroorotate dehydrogenase (fumarate): pyrD (AM1_D0141). Alternatively: (S)-Dihydroorotate + Quinone <=> Orotate + Hydroquinone (R01868, EC 1.3.5.2). Catalysed by dihydroorotate dehydrogenase: pyrD (AM1_1640).
Step 5: Orotate + 5-Phospho-alpha-D-ribose 1-diphosphate <=> Orotidine 5'-phosphate. Orotidine 5'-phosphate + Diphosphate <=> Orotate + 5-Phospho-alpha-D-ribose 1-diphosphate (R01870, EC 2.4.2.10). Catalysed by orotate phosphoribosyltransferase: pyrE (AM1_0409).
Step 6: Orotidine 5'-phosphate <=> UMP. Orotidine 5'-phosphate <=> UMP + CO2 (R00965, EC 4.1.1.23). Catalysed by orotidine-5'-phosphate decarboxylase: pyrF (AM1_4367).

Reaction sequence 62 (genes listed for only part of it)
Step 1: L-Aspartate <=> 4-Phospho-L-aspartate. Reaction R00480 (lysC), as in step 1 of reaction sequence 13.
Step 2: 4-Phospho-L-aspartate <=> L-Aspartate 4-semialdehyde. Reaction R02291 (asd), as in step 2 of reaction sequence 13.
Step 3: L-Aspartate 4-semialdehyde <=> L-Homoserine. Reaction R01773 (thrA), as in step 3 of reaction sequence 19. Alternatively: Reaction R01775 (thrA), as in step 3 of reaction sequence 19.
Step 4: L-Homoserine <=> O-Succinyl-L-homoserine. Reaction R01777. No gene is listed for this step.
Step 5: O-Succinyl-L-homoserine <=> L-Cystathionine. Reaction R03260. No gene is listed for this step.
Step 6: From the product of step 3: L-Homoserine <=> O-Phospho-L-homoserine. Reaction R01771 (thrB), as in step 4 of reaction sequence 19.
Step 7: O-Phospho-L-homoserine <=> L-Cystathionine. Reaction R13363. No gene is listed for this step.
Step 8: L-Cystathionine <=> L-Homocysteine. Reaction R01286. No gene is listed for this step.
Step 9: L-Homocysteine <=> L-Methionine. 5-Methyltetrahydrofolate + L-Homocysteine <=> Tetrahydrofolate + L-Methionine (R00946, EC 2.1.1.13). Catalysed by 5-methyltetrahydrofolate--homocysteine methyltransferase: metH (AM1_1256). Alternatively: 5-Methyltetrahydropteroyltri-L-glutamate + L-Homocysteine <=> Tetrahydropteroyltri-L-glutamate + L-Methionine (R04405, EC 2.1.1.14). Catalysed by 5-methyltetrahydropteroyltriglutamate--homocysteine methyltransferase: metE (AM1_F0042).

Reaction sequence 63 (genes listed for only part of it)
Step 1: Phosphoenolpyruvate + D-Erythrose 4-phosphate <=> 2-Dehydro-3-deoxy-D-arabino-heptonate 7-phosphate. Phosphoenolpyruvate + D-Erythrose 4-phosphate + H2O <=> 2-Dehydro-3-deoxy-D-arabino-heptonate 7-phosphate + Orthophosphate (R01826, EC 2.5.1.54). Catalysed by 3-deoxy-7-phosphoheptulonate synthase: aroG (AM1_1389); 3-deoxy-7-phosphoheptulonate synthase: ccmA (AM1_5422).
Step 2: 2-Dehydro-3-deoxy-D-arabino-heptonate 7-phosphate <=> 3-Dehydroquinate. 2-Dehydro-3-deoxy-D-arabino-heptonate 7-phosphate <=> 3-Dehydroquinate + Orthophosphate (R03083, EC 4.2.3.4). Catalysed by 3-dehydroquinate synthase: aroB (AM1_5373).
Step 3: 3-Dehydroquinate <=> 3-Dehydroshikimate. 3-Dehydroquinate <=> 3-Dehydroshikimate + H2O (R03084, EC 4.2.1.10). Catalysed by 3-dehydroquinate dehydratase II: aroQ (AM1_1943).
Step 4: 3-Dehydroshikimate <=> Shikimate. Reaction R02413. No gene is listed for this step.
Step 5: Shikimate <=> Shikimate 3-phosphate. ATP + Shikimate <=> ADP + Shikimate 3-phosphate (R02412, EC 2.7.1.71). Catalysed by shikimate kinase: aroK (AM1_4657).
Step 6: Shikimate 3-phosphate <=> 5-O-(1-Carboxyvinyl)-3-phosphoshikimate. Phosphoenolpyruvate + Shikimate 3-phosphate <=> Orthophosphate + 5-O-(1-Carboxyvinyl)-3-phosphoshikimate (R03460, EC 2.5.1.19). Catalysed by 3-phosphoshikimate 1-carboxyvinyltransferase: aroA (AM1_2309).
Step 7: 5-O-(1-Carboxyvinyl)-3-phosphoshikimate <=> Chorismate. 5-O-(1-Carboxyvinyl)-3-phosphoshikimate <=> Chorismate + Orthophosphate (R01714, EC 4.2.3.5). Catalysed by chorismate synthase: aroC (AM1_1139).

Reaction sequence 64 (genes listed for only part of it)
Step 1: Chorismate <=> 4-Hydroxybenzoate. 4-Hydroxybenzoate + Pyruvate <=> Chorismate (R01302, EC 4.1.3.40). Catalysed by chorismate lyase: AM1_2300.
Step 2: 4-Hydroxybenzoate + all-trans-Polyprenyl diphosphate <=> 4-Hydroxy-3-polyprenylbenzoate. all-trans-Polyprenyl diphosphate + 4-Hydroxybenzoate <=> 4-Hydroxy-3-polyprenylbenzoate + Diphosphate (R05000, EC 2.5.1.39). Catalysed by 4-hydroxybenzoate polyprenyltransferase: ubiA (AM1_3602).
Step 3: 4-Hydroxy-3-polyprenylbenzoate <=> 2-Polyprenylphenol. 2-Polyprenylphenol + CO2 <=> 4-Hydroxy-3-polyprenylbenzoate (R04985, EC 4.1.1.98). Catalysed by 4-hydroxy-3-polyprenylbenzoate decarboxylase: ubiD (AM1_2036); flavin prenyltransferase: AM1_2908.
Step 4: 2-Polyprenylphenol <=> 2-Polyprenyl-6-hydroxyphenol. Reaction R08768. No gene is listed for this step.
Step 5: 2-Polyprenyl-6-hydroxyphenol <=> 2-Polyprenyl-6-methoxyphenol. 2-Polyprenyl-6-hydroxyphenol + S-Adenosyl-L-methionine <=> 2-Polyprenyl-6-methoxyphenol + S-Adenosyl-L-homocysteine (R08769, EC 2.1.1.222). Catalysed by 2-polyprenyl-6-hydroxyphenyl methylase / 3-demethylubiquinone-9 3-methyltransferase: ubiG (AM1_5013).
Step 6: 2-Polyprenyl-6-methoxyphenol <=> 2-Methoxy-6-all-trans-polyprenyl-1,4-benzoquinol. 2-Polyprenyl-6-methoxyphenol + Oxygen <=> 2-Methoxy-6-all-trans-polyprenyl-1,4-benzoquinol + H2O (R12658, EC 1.14.13.-). Catalysed by 2-octaprenyl-6-methoxyphenol hydroxylase: ubiH (AM1_4033).
Step 7: 2-Methoxy-6-all-trans-polyprenyl-1,4-benzoquinol <=> 5-Methoxy-2-methyl-3-(all-trans-polyprenyl)benzene-1,4-diol. Reaction R09737. No gene is listed for this step.
Step 8: 5-Methoxy-2-methyl-3-(all-trans-polyprenyl)benzene-1,4-diol <=> 3-Demethylubiquinol. Reaction R12067. No gene is listed for this step.
Step 9: 3-Demethylubiquinol <=> Ubiquinol. S-Adenosyl-L-methionine + 3-Demethylubiquinol <=> S-Adenosyl-L-homocysteine + Ubiquinol (R12657, EC 2.1.1.64). Catalysed by 2-polyprenyl-6-hydroxyphenyl methylase / 3-demethylubiquinone-9 3-methyltransferase: ubiG.

Reaction sequence 65 (genes listed for only part of it)
Step 1: Sulfur-carrier protein <=> Adenylyl-[sulfur-carrier protein]. Reaction R07459. No gene is listed for this step.
Step 2: Adenylyl-[sulfur-carrier protein] <=> Thiocarboxy-[sulfur-carrier protein]. Reaction R07461. No gene is listed for this step.
Step 3: New starting compound: Glycine <=> Iminoglycine. Glycine + Oxygen <=> Iminoglycine + Hydrogen peroxide (R07463, EC 1.4.3.19). Catalysed by glycine oxidase: thiO (AM1_4291).
Step 4: 1-Deoxy-D-xylulose 5-phosphate + Iminoglycine + Thiocarboxy-[sulfur-carrier protein] <=> 2-[(2R,5Z)-2-Carboxy-4-methylthiazol-5(2H)-ylidene]ethyl phosphate. 1-Deoxy-D-xylulose 5-phosphate + Iminoglycine + Thiocarboxy-[sulfur-carrier protein] <=> 2-[(2R,5Z)-2-Carboxy-4-methylthiazol-5(2H)-ylidene]ethyl phosphate + Sulfur-carrier protein + 2 H2O (R10247, EC 2.8.1.10). Catalysed by thiazole synthase: thiG (AM1_3599).
Step 5: 2-[(2R,5Z)-2-Carboxy-4-methylthiazol-5(2H)-ylidene]ethyl phosphate <=> 2-(2-Carboxy-4-methylthiazol-5-yl)ethyl phosphate. Reaction R09977. No gene is listed for this step.

This pathway is Metabolic pathways - Acaryochloris marina.
KEGG pathway amr01100
